photosynthesis light reactions in an organism or community that the file does not name
Subsystem of Model Exported from COBRA Toolbox (emilpaulitz/PCM), a genome-scale metabolic model of an organism or community that the file does not name. It holds 6 reactions and 15 genes.

reaction | equation | compartment | EC | gene rule | PMID
PSII-RXN:NIL | 4 H+ [dark_Plastid] + 4 Photon [dark_Plastid] + 2 H2O [dark_Plastid] + 2 PLASTOQUINONE [dark_Plastid] → 4 H+ [dark_Thylakoid] + OXYGEN-MOLECULE [dark_Plastid] + 2 PLASTOQUINOL_1 [dark_Plastid] | several | - | COBRAProtein932 or COBRAProtein933 or COBRAProtein929 or COBRAProtein924 or COBRAProtein926 or COBRAProtein927 or COBRAProtein928 or COBRAProtein925 or COBRAProtein930 or COBRAProtein931 or COBRAProtein934 | -
PSII-RXN:NIL | 4 H+ [light_Plastid] + 4 Photon [light_Plastid] + 2 H2O [light_Plastid] + 2 PLASTOQUINONE [light_Plastid] → 4 H+ [light_Thylakoid] + OXYGEN-MOLECULE [light_Plastid] + 2 PLASTOQUINOL_1 [light_Plastid] | several | - | COBRAProtein932 or COBRAProtein933 or COBRAProtein929 or COBRAProtein924 or COBRAProtein926 or COBRAProtein927 or COBRAProtein928 or COBRAProtein925 or COBRAProtein930 or COBRAProtein931 or COBRAProtein934 | -
1.18.1.2-RXN:Ferredoxin--NADP(+) reductase | NADP + H+ + 2 Reduced_ferredoxins ⇌ NADPH + 2 Oxidized_ferredoxins | dark_Plastid | 1.18.1.2 | COBRAProtein569 or COBRAProtein568 or COBRAProtein567 or COBRAProtein570 | -
RXN490-3650:NIL | Plastocyanin_Reduced + Photon + Oxidized_ferredoxins → Oxidized_Plastocyanins + Reduced_ferredoxins | dark_Plastid | - | - | -
1.18.1.2-RXN:Ferredoxin--NADP(+) reductase | NADP + H+ + 2 Reduced_ferredoxins ⇌ NADPH + 2 Oxidized_ferredoxins | light_Plastid | 1.18.1.2 | COBRAProtein569 or COBRAProtein568 or COBRAProtein567 or COBRAProtein570 | -
RXN490-3650:NIL | Plastocyanin_Reduced + Photon + Oxidized_ferredoxins → Oxidized_Plastocyanins + Reduced_ferredoxins | light_Plastid | - | - | -